iYL1228 (lolmomarchal/BMI_206_project): Exchange
Organism: Klebsiella pneumoniae subsp. pneumoniae MGH 78578
309 reactions and 7 genes.

1. tetrapeptide L,D-carboxypeptidase (periplasm) (__iYL1228__4PCPpp)
   L-alanine-D-glutamate-meso-2,6-diaminoheptanedioate-D-alanine + H2O -> L-alanine-D-glutamate-meso-2,6-diaminoheptanedioate + D-Alanine  (periplasm)

2. aconitate isomerase (spontaneous) (__iYL1228__ACONIs)
   Trans-Aconitate <-> Cis-Aconitate  (cytoplasm)
   Genes: KPN_SPONT

3. N-Acetyl-D-glucosamine(anhydrous)N-Acetylmuramyl-tetrapeptide L,D-carboxypeptidase (periplasmic) (__iYL1228__AGM4PCPpp)
   N-Acetyl-D-glucosamine(anhydrous)N-Acetylmuramyl-tetrapeptide + H2O -> D-Alanine + N-Acetyl-D-glucosamine(anhydrous)N-Acetylmuramyl-tripeptide  (periplasm)

4. agmatine/putrescine antiporter (periplasm) (__iYL1228__AGMPTRCtpp)
   Agmatine [periplasm] + Putrescine [cytoplasm] <-> Agmatine [cytoplasm] + Putrescine [periplasm]
   Genes: KPN_00537

5. L-2-amino-3-oxobutanoate decarboxylation (spontaneous) (__iYL1228__AOBUTDs)
   L-2-Amino-3-oxobutanoate + H+ -> Aminoacetone + CO2  (cytoplasm)
   Genes: KPN_SPONT

6. 3',5'-bisphosphate nucleotidase (__iYL1228__BPNT)
   H2O + Adenosine 3',5'-bisphosphate -> AMP + Phosphate  (cytoplasm)

7. 2,3-diketo-5-methylthio-1-phosphopentane degradation reaction (__iYL1228__DKMPPD)
   2,3-diketo-5-methylthio-1-phosphopentane + H2O + O2 -> 2-keto-4-methylthiobutyrate + Formate + 2 H+ + Phosphate  (cytoplasm)

8. 2-keto-4-methylthiobutyrate transamination (__iYL1228__UNK3)
   2-keto-4-methylthiobutyrate + L-Glutamate -> 2-Oxoglutarate + L-Methionine  (cytoplasm)

9. 2,3-diketo-5-methylthio-1-phosphopentane degradation reaction (__iYL1228__DKMPPD3)
   2,3-diketo-5-methylthio-1-phosphopentane + 3 H2O + 2 NAD+ -> 2-keto-4-methylthiobutyrate + Formate + 4 H+ + 2 NADH + Phosphate  (cytoplasm)

10. DNA (cytosine-5-)-methyltransferase (__iYL1228__DNAMTn2r)
   S-Adenosyl-L-methionine + DNA <-> S-Adenosyl-L-homocysteine + DNA 5-methylcytosine + H+  (cytoplasm)
   Genes: KPN_04707 or KPN_02428

11. Dihydroneopterin monophosphate dephosphorylase (__iYL1228__DNMPPA)
   Dihydroneopterin monophosphate + H2O -> Dihydroneopterin + Phosphate  (cytoplasm)

12. Ferrochelatase (__iYL1228__FCLT)
   Fe2+ + Protoporphyrin -> 2 H+ + Protoheme  (cytoplasm)

13. beta-fructofuranosidase (__iYL1228__FFSD)
   H2O + Sucrose 6-phosphate -> D-Fructose + D-Glucose 6-phosphate  (cytoplasm)
   Genes: KPN_00513

14. Malonyl-ACP transferase (__iYL1228__MACPT)
   Acetyl-ACP + Malonate -> Acetate + Malonyl-[acyl-carrier protein]  (cytoplasm)
   Genes: KPN_01563

15. NAD nucleosidase (__iYL1228__NADN)
   H2O + NAD+ -> ADPribose + H+ + Nicotinamide  (cytoplasm)

16. 2-Octaprenylphenol hydroxylase (anaerobic) (__iYL1228__OPHHX3)
   2-Octaprenylphenol + 2 ATP + 3 H2O + NAD+ -> 2-Octaprenyl-6-hydroxyphenol + 2 ADP + 3 H+ + NADH + 2 Phosphate  (cytoplasm)

17. pyridoxine 5'-phosphate oxidase (anaerboic (__iYL1228__PDX5PO2)
   NAD+ + Pyridoxine 5'-phosphate -> H+ + NADH + Pyridoxal 5'-phosphate  (cytoplasm)

18. Phospholipase A2 (phosphatidate, n-C16:1) (periplasm) (__iYL1228__PLIPA2A161pp)
   H2O + 1,2-dihexadec-9-enoyl-sn-glycerol 3-phosphate -> 1-hexadec-9-enoyl-sn-glycerol 3-phosphate + H+ + Hexadecenoate (n-C16:1)  (periplasm)
   Genes: KPN_04316

19. ribose 1-phosphokinase (__iYL1228__R1PK)
   ATP + Alpha-D-Ribose 1-phosphate -> ADP + H+ + D-Ribose 1,5-bisphosphate  (cytoplasm)

20. transport (cytoplasm to periplasm) (__iYL1228__ULA4Ntppi)
   Undecaprenyl phosphate-4-amino-4-deoxy-L-arabinose [cytoplasm] -> Undecaprenyl phosphate-4-amino-4-deoxy-L-arabinose [periplasm]

Boundary reactions, extracellular, leaves the system: (S)-Propane-1,2-diol; 1,3-Propanediol; 1,4-alpha-D-glucan; 1,5-Diaminopentane; 2',3'-Cyclic AMP; 2',3'-Cyclic CMP; 2',3'-Cyclic GMP; 2',3'-Cyclic UMP; 2,3-diaminopropionate; Meso-2,6-Diaminoheptanedioate; 2-Dehydro-3-deoxy-D-gluconate; 3,4-Dihydroxyphenylacetaldehyde; 3'-AMP; 3'-cmp; 3'-GMP; 3-hydroxycinnamic acid; 3-(3-hydroxy-phenyl)propionate; 3'-UMP; 4-Aminobutanoate; 4-Hydroxyphenylacetaldehyde; 4-Hydroxyphenylacetate; 5-Dehydro-D-gluconate; L-alanine-D-glutamate-meso-2,6-diaminoheptanedioate; L-alanine-D-glutamate-meso-2,6-diaminoheptanedioate-D-alanine; D-Arabitol; Acetate; Acetaldehyde; N-Acetyl-D-galactosamine; N-Acetyl-D-galactosamine 1-phosphate; N-Acetyl-D-glucosamine; N-Acetyl-D-glucosamine 1-phosphate; N-Acetyl-D-mannosamine; N-Acetylmuramate; 4-Amino-4-deoxy-L-arabinose modified core oligosaccharide lipid A; O-Acetyl-L-serine; Adenine; Adenosine; Adenosylcobalamin; Silver; Agmatine; 2-Oxoglutarate; Beta-Alanine; D-Alanine; L-Alanine; D-Alanyl-D-alanine; D-Allose; AMP; N-Acetyl-D-glucosamine(anhydrous)N-Acetylmuramic acid; L-Arabinose; L-Arginine; L-Ascorbate; L-Asparagine; Arsenite; L-Aspartate; (R,R)-2,3-Butanediol; Butyrate (n-C4:0); Butanesulfonate; Benzoate; Cobinamide; Cob(I)alamin; Cadmium; Cellobiose; Cys-Gly; Choline; Citrate; CMP; Core oligosaccharide lipid A; L-Carnitine; Cytosine; Cu+; Hydrogen cyanide; Cyanate; D-Cysteine; L-Cysteine; Cytidine; Deoxyadenosine; DAMP; Decanoate (n-C10:0); DCMP; Deoxycytidine; Dodecanoate (n-C12:0); DGMP; Deoxyguanosine; Dihydroxyacetone; Diacetyl; DIMP; Deoxyinosine; Dimethyl sulfide; Dimethyl sulfoxide; Dopamine; DTMP; DUMP; Deoxyuridine; Ethanolamine; Ethanesulfonate; Ethanol; D-Fructose 6-phosphate; Formaldehyde; Ferric 2,3-dihydroxybenzoylserine; Fe(III)hydroxamate; Ferrichrome; Fe-enterobactin; Ferroxamine; Formate; D-Fructose; Fructoselysine; D-Fructuronate; L-Fucose; Fumarate; D-Glucose 1-phosphate; Sn-Glycero-3-phosphocholine; Sn-Glycero-3-phosphoethanolamine; Glycerophosphoglycerol; Sn-Glycero-3-phospho-1-inositol; Glycerophosphoserine; D-Glucose 6-phosphate; D-Galactose; Beta D-Galactose; Alpha-D-Galactose 1-phosphate; D-Galactarate; D-Galactonate; L-Galactonate; Galactitol; D-Galacturonate; D-Glucosamine; D-Glucosamine 6-phosphate; GDP; D-Gluconate; D-Glucarate; D-Glucuronate; D-Glucuronate 1-phosphate; L-Glutamine; L-Glutamate; Glycine; D-Glyceraldehyde; Glycine betaine; Glycerol; (R)-Glycerate; Glycerol 2-phosphate; Glycerol 3-phosphate; Glycolate; GMP; Guanosine; Oxidized glutathione; Reduced glutathione; GTP; Guanine; H2; Hydrogen peroxide; Hydrogen sulfide.

Boundary reactions, extracellular, leaves the system: Hepta-acylated core oligosaccharide lipid A (E. coli); Hepta-acylated KDO(2)-lipid (A); Hexadecanoate (n-C16:0); Hexadecenoate (n-C16:1); Hg2+; L-Histidine; L-Homoserine; Hexanoate (n-C6:0); Hypoxanthine; L-Idonate; L-Isoleucine; IMP; Indole; Myo-Inositol; Inosine; Isethionic acid; KDO(2)-lipid IV(A); D-Lactate; L-Lactate; Lactose; L-Leucine; KDO(2)-lipid (A); Cold adapted KDO(2)-lipid (A); L-Lysine; L-Lyxose; D-Malate; L-Malate; Maltose; Maltohexaose; Maltopentaose; Maltotriose; Maltotetraose; D-Mannose; D-Mannose 6-phosphate; 2(alpha-D-Mannosyl)-D-glycerate; Melibiose; D-Methionine; L-Methionine; L-methionine-R-sulfoxide; L-Methionine Sulfoxide; S-Methyl-L-methionine; D-Mannitol; Methanesulfonate; Nitrous oxide; Nicotinate; Nickel; NMN; Nitric oxide; Nitrite; Nitrate; Superoxide anion; Octadecanoate (n-C18:0); Octadecenoate (n-C18:1); Octanoate (n-C8:0); Ornithine; Orotate; Phenylacetaldehyde; Phenethylamine; L-Phenylalanine; Protoheme; (R)-Pantothenate; Propionate (n-C3:0); Propanal; Phenylpropanoate; Phosphonate; L-Proline; L-Prolinylglycine; Psicoselysine; O-Phospho-L-serine; Putrescine; Pyruvate; Alpha-D-Ribose 5-phosphate; Ribitol; D-Ribose; L-Rhamnose; D-Sorbitol; D-Serine; L-Serine; Shikimate; Sulfur dioxide; Sulfite; Spermidine; Succinate; Sucrose; Sulfoacetate; L-tartrate; Taurine; Thiocyanate; Thiamin; L-Threonine; L-Threonine O-3-phosphate; Thymine; Thymidine; Trimethylamine; Trimethylamine N-oxide; Trehalose; L-Tryptophan; Thiosulfate; Tetradecanoate (n-C14:0); Tetradecenoate (n-C14:1); Tyramine; L-Tyrosine; Phosphotyrosine; UDP-N-acetyl-D-glucosamine; UDP-N-acetyl-D-galactosamine; UDPglucose; UDPgalactose; UDP-D-glucuronate; UMP; Uracil; Urea; Uridine; L-Valine; Xanthine; Xanthosine 5'-phosphate; Xanthosine; D-Xylose; L-Xylulose.

Boundary reactions, extracellular, both ways: Calcium; Chloride; CO2; Co2+; Cu2+; Fe2+; Fe3+; D-Glucose; H+; H2O; Potassium; Magnesium; Mn2+; Molybdate; Sodium; Ammonium; O2; Phosphate; Sulfate; Tungstate; Zinc.

Genes: KPN_SPONT, KPN_00537, KPN_04707, KPN_02428, KPN_00513, KPN_01563, KPN_04316